C5-Branched dibasic acid metabolism - Escherichia coli P12b
KEGG pathway elp00660
Organism: Escherichia coli P12b (Prokaryotes > Bacteria > Enterobacteria > Escherichia)
Genes are placed on KEGG's reference pathway by orthology. The organism may not use every step.
Class: Metabolism > Carbohydrate metabolism

## Isoleucine biosynthesis, pyruvate => 2-oxobutanoate (module M00535, partly present)
Step 1: Pyruvate => (R)-2-Methylmalate. Reaction R07399. No gene is listed for this step.
Step 2: (R)-2-Methylmalate <=> 2-Methylmaleate. (R)-2-Methylmalate <=> 2-Methylmaleate + H2O (R03896, EC 4.2.1.35). Catalysed by 3-isopropylmalate/(R)-2-methylmalate dehydratase large subunit: leuC (P12B_c0066); 3-isopropylmalate/(R)-2-methylmalate dehydratase small subunit: leuD (P12B_c0065).
Step 3: 2-Methylmaleate <=> D-erythro-3-Methylmalate. 2-Methylmaleate + H2O <=> D-erythro-3-Methylmalate (R03898, EC 4.2.1.35). Catalysed by 3-isopropylmalate/(R)-2-methylmalate dehydratase large subunit: leuC; 3-isopropylmalate/(R)-2-methylmalate dehydratase small subunit: leuD.
Step 4: D-erythro-3-Methylmalate <=> 2-Oxobutanoate. 2-Oxobutanoate + CO2 + NADH + H+ <=> D-erythro-3-Methylmalate + NAD+ (R00994, EC 1.1.1.85). Catalysed by 3-isopropylmalate dehydrogenase: leuB (P12B_c0067).

## Further reactions
- Pyruvate => (S)-2-Acetolactate. (S)-2-Acetolactate + CO2 <=> 2 Pyruvate (R00226, EC 2.2.1.6). Catalysed by acetolactate synthase I/II/III large subunit: ilvI (P12B_c0070), ilvB (P12B_c3810), ilvG (P12B_c3898); acetolactate synthase I/III small subunit: ilvH (P12B_c0071), ilvN (P12B_c3809); acetolactate synthase II small subunit: ilvM (P12B_c3899).
- Itaconate <=> Itaconyl-CoA. ATP + Itaconate + CoA <=> ADP + Orthophosphate + Itaconyl-CoA (R02404, EC 6.2.1.5). Catalysed by succinyl-CoA synthetase alpha subunit: sucD (P12B_c0699); succinyl-CoA synthetase beta subunit: sucC (P12B_c0698).
